One subsystem of Leaf371 (apachecolab/GEM-Generation-Pipeline), a genome-scale metabolic model of an organism or community that the file does not name: 67 reactions and 24 genes.

- 3-Hydroxypropanal + H+ + Nicotinamide adenine dinucleotide - reduced <=> 1,3-Propanediol + Nicotinamide adenine dinucleotide in the cytosol. 1,3-propanediol dehydrogenase (EC 1.1.1.202), encoded by WP_062592411.1.
- S-Adenosyl-L-homocysteine + H_2O => Adenine + S-Ribosyl-L-homocysteine in the cytosol. S-adenosylhomocysteine nucleosidase (EC 3.2.2.9), encoded by WP_062595584.1.
- 1,2-Diacyl-sn-glycerol (didodecanoyl, n-C12:0) + ATP => ADP + H+ + 1,2-didodecanoyl-sn-glycerol 3-phosphate in the cytosol. Diacylglycerol kinase (n-C12:0), encoded by WP_062596726.1.
- CTP + H+ + 1,2-didodecanoyl-sn-glycerol 3-phosphate => CDP-1,2-didodecanoylglycerol + Diphosphate in the cytosol. CDP-diacylglycerol synthetase (n-C12:0) (EC 2.7.7.41), encoded by WP_062592860.1.
- CDP-1,2-didodecanoylglycerol + Glycerol 3-phosphate => CMP + H+ + Phosphatidylglycerophosphate (didodecanoyl, n-C12:0) in the cytosol. Phosphatidylglycerol synthase (n-C12:0) (EC 2.7.8.5), encoded by WP_062468772.1.
- H_2O + Phosphatidylglycerophosphate (didodecanoyl, n-C12:0) => Phosphatidylglycerol (didodecanoyl, n-C12:0) + Phosphate in the cytosol. Phosphatidylglycerol phosphate phosphatase (n-C14:0) (EC 3.1.3.27), no gene assigned.
- CDP-1,2-didodecanoylglycerol + L-Serine => CMP + H+ + Phosphatidylserine (didodecanoyl, n-C12:0) in the cytosol. Phosphatidylserine syntase (n-C12:0) (EC 2.7.8.8), no gene assigned.
- H+ + Phosphatidylserine (didodecanoyl, n-C12:0) => CO_2 + Phosphatidylethanolamine (didodecanoyl, n-C12:0) in the cytosol. Phosphatidylserine decarboxylase (n-C12:0) (EC 4.1.1.65), encoded by WP_062594824.1.
- 1,2-Diacyl-sn-glycerol (ditetradecanoyl, n-C14:0) + ATP => ADP + H+ + 1,2-ditetradecanoyl-sn-glycerol 3-phosphate in the cytosol. Diacylglycerol kinase (n-C14:0), encoded by WP_062596726.1.
- CTP + H+ + 1,2-ditetradecanoyl-sn-glycerol 3-phosphate => CDP-1,2-ditetradecanoylglycerol + Diphosphate in the cytosol. CDP-diacylglycerol synthetase (n-C14:0) (EC 2.7.7.41), encoded by WP_062592860.1.
- CDP-1,2-ditetradecanoylglycerol + Glycerol 3-phosphate => CMP + H+ + Phosphatidylglycerophosphate (ditetradecanoyl, n-C14:0) in the cytosol. Phosphatidylglycerol synthase (n-C14:0), encoded by WP_062468772.1.
- 1,2-Diacyl-sn-glycerol (ditetradec-7-enoyl, n-C14:1) + ATP => ADP + H+ + 1,2-ditetradec-7-enoyl-sn-glycerol 3-phosphate in the cytosol. Diacylglycerol kinase (n-C14:1), encoded by WP_062596726.1.
- CTP + H+ + 1,2-ditetradec-7-enoyl-sn-glycerol 3-phosphate => CDP-1,2-ditetradec-7-enoylglycerol + Diphosphate in the cytosol. CDP-diacylglycerol synthetase (n-C14:1) (EC 2.7.7.41), encoded by WP_062592860.1.
- CDP-1,2-ditetradec-7-enoylglycerol + Glycerol 3-phosphate => CMP + H+ + Phosphatidylglycerophosphate (ditetradec-7-enoyl, n-C14:1) in the cytosol. Phosphatidylglycerol synthase (n-C14:1), encoded by WP_062468772.1.
- H_2O + Phosphatidylglycerophosphate (ditetradec-7-enoyl, n-C14:1) => Phosphatidylglycerol (ditetradec-7-enoyl, n-C14:1) + Phosphate in the cytosol. Phosphatidylglycerol phosphate phosphatase (n-C14:1), no gene assigned.
- CDP-1,2-ditetradec-7-enoylglycerol + L-Serine => CMP + H+ + Phosphatidylserine (ditetradec-7-enoyl, n-C14:1) in the cytosol. Phosphatidylserine syntase (n-C14:1), no gene assigned.
- H+ + Phosphatidylserine (ditetradec-7-enoyl, n-C14:1) => CO_2 + Phosphatidylethanolamine (ditetradec-7-enoyl, n-C14:1) in the cytosol. Phosphatidylserine decarboxylase (n-C14:1), encoded by WP_062594824.1.
- 1,2-Diacyl-sn-glycerol (dihexadecanoyl, n-C16:0) + ATP => ADP + H+ + 1,2-dihexadecanoyl-sn-glycerol 3-phosphate in the cytosol. Diacylglycerol kinase (n-C16:0) (EC 2.7.1.107), encoded by WP_062596726.1.
- CTP + H+ + 1,2-dihexadecanoyl-sn-glycerol 3-phosphate => CDP-1,2-dihexadecanoylglycerol + Diphosphate in the cytosol. CDP-diacylglycerol synthetase (n-C16:0) (EC 2.7.7.41), encoded by WP_062592860.1.
- CDP-1,2-dihexadecanoylglycerol + Glycerol 3-phosphate => CMP + H+ + Phosphatidylglycerophosphate (dihexadecanoyl, n-C16:0) in the cytosol. Phosphatidylglycerol synthase (n-C16:0) (EC 2.7.8.5), encoded by WP_062468772.1.
- 1,2-Diacyl-sn-glycerol (dihexadec-9-enoyl, n-C16:1) + ATP => ADP + H+ + 1,2-dihexadec-9-enoyl-sn-glycerol 3-phosphate in the cytosol. Diacylglycerol kinase (n-C16:1), encoded by WP_062596726.1.
- CTP + H+ + 1,2-dihexadec-9-enoyl-sn-glycerol 3-phosphate => CDP-1,2-dihexadec-9-enoylglycerol + Diphosphate in the cytosol. CDP-diacylglycerol synthetase (n-C16:1) (EC 2.7.7.41), encoded by WP_062592860.1.
- CDP-1,2-dihexadec-9-enoylglycerol + Glycerol 3-phosphate => CMP + H+ + Phosphatidylglycerophosphate (dihexadec-9-enoyl, n-C16:1) in the cytosol. Phosphatidylglycerol synthase (n-C16:1) (EC 2.7.8.5), encoded by WP_062468772.1.
- H_2O + Phosphatidylglycerophosphate (dihexadec-9-enoyl, n-C16:1) => Phosphatidylglycerol (dihexadec-9-enoyl, n-C16:1) + Phosphate in the cytosol. Phosphatidylglycerol phosphate phosphatase (n-C16:1) (EC 3.1.3.27), no gene assigned.
- CDP-1,2-dihexadec-9-enoylglycerol + L-Serine => CMP + H+ + Phosphatidylserine (dihexadec-9-enoyl, n-C16:1) in the cytosol. Phosphatidylserine syntase (n-C16:1) (EC 2.7.8.8), no gene assigned.
- H+ + Phosphatidylserine (dihexadec-9-enoyl, n-C16:1) => CO_2 + Phosphatidylethanolamine (dihexadec-9enoyl, n-C16:1) in the cytosol. Phosphatidylserine decarboxylase (n-C16:1) (EC 4.1.1.65), encoded by WP_062594824.1.
- 1,2-Diacyl-sn-glycerol (dioctadecanoyl, n-C18:0) + ATP => ADP + H+ + 1,2-dioctadecanoyl-sn-glycerol 3-phosphate in the cytosol. Diacylglycerol kinase (n-C18:0), encoded by WP_062596726.1.
- CTP + H+ + 1,2-dioctadecanoyl-sn-glycerol 3-phosphate => CDP-1,2-dioctadecanoylglycerol + Diphosphate in the cytosol. CDP-diacylglycerol synthetase (n-C18:0) (EC 2.7.7.41), encoded by WP_062592860.1.
- CDP-1,2-dioctadecanoylglycerol + Glycerol 3-phosphate => CMP + H+ + Phosphatidylglycerophosphate (dioctadecanoyl, n-C18:0) in the cytosol. Phosphatidylglycerol synthase (n-C18:0) (EC 2.7.8.5), encoded by WP_062468772.1.
- 1,2-Diacyl-sn-glycerol (dioctadec-11-enoyl, n-C18:1) + ATP => ADP + H+ + 1,2-dioctadec-11-enoyl-sn-glycerol 3-phosphate in the cytosol. Diacylglycerol kinase (n-C18:1), encoded by WP_062596726.1.
- CTP + H+ + 1,2-dioctadec-11-enoyl-sn-glycerol 3-phosphate => CDP-1,2-dioctadec-11-enoylglycerol + Diphosphate in the cytosol. CDP-diacylglycerol synthetase (n-C18:1) (EC 2.7.7.41), encoded by WP_062592860.1.
- CDP-1,2-dioctadec-11-enoylglycerol + Glycerol 3-phosphate => CMP + H+ + Phosphatidylglycerophosphate (dioctadec-11-enoyl, n-C18:1) in the cytosol. Phosphatidylglycerol synthase (n-C18:1) (EC 2.7.8.5), encoded by WP_062468772.1.
- Sn-Glycero-3-phosphocholine [extracellular space] <=> Sn-Glycero-3-phosphocholine [periplasm]. Glycero-3-phosphocholine transport via diffusion (extracellular to periplasm), no gene assigned.
- Sn-Glycero-3-phosphocholine + H_2O => Choline + Glycerol 3-phosphate + H+ in the cytosol. Glycerophosphodiester phosphodiesterase (Glycerophosphocholine) (EC 3.1.4.2, 3.1.4.46), encoded by WP_062593416.1 or WP_062595174.1 or WP_156468236.1.
- Dodecanoyl-ACP (n-C12:0ACP) + Glycerol 3-phosphate => 1-dodecanoyl-sn-glycerol 3-phosphate + Acyl carrier protein in the cytosol. Glycerol-3-phosphate acyltransferase (C12:0) (EC 2.3.1.15), encoded by WP_062468856.1.
- 1-dodecanoyl-sn-glycerol 3-phosphate + Dodecanoyl-ACP (n-C12:0ACP) => Acyl carrier protein + 1,2-didodecanoyl-sn-glycerol 3-phosphate in the cytosol. 1-tetradecanoyl-sn-glycerol 3-phosphate O-acyltransferase (n-C12:0) (EC 2.3.1.51), encoded by WP_062595676.1.
- Glycerol 3-phosphate + Cis-tetradec-7-enoyl-[acyl-carrier protein] (n-C14:1) => 1-tetradec-7-enoyl-sn-glycerol 3-phosphate + Acyl carrier protein in the cytosol. Glycerol-3-phosphate acyltransferase (C14:1) (EC 2.3.1.15), encoded by WP_062468856.1.
- 1-tetradec-7-enoyl-sn-glycerol 3-phosphate + Cis-tetradec-7-enoyl-[acyl-carrier protein] (n-C14:1) => Acyl carrier protein + 1,2-ditetradec-7-enoyl-sn-glycerol 3-phosphate in the cytosol. 1-tetradec-7-enoyl-sn-glycerol 3-phosphate O-acyltransferase (n-C14:1) (EC 2.3.1.51), encoded by WP_062595676.1.
- Glycerol 3-phosphate + Cis-hexadec-9-enoyl-[acyl-carrier protein] (n-C16:1) => 1-hexadec-9-enoyl-sn-glycerol 3-phosphate + Acyl carrier protein in the cytosol. Glycerol-3-phosphate acyltransferase (C16:1) (EC 2.3.1.15), encoded by WP_062468856.1.
- 1-hexadec-9-enoyl-sn-glycerol 3-phosphate + Cis-hexadec-9-enoyl-[acyl-carrier protein] (n-C16:1) => Acyl carrier protein + 1,2-dihexadec-9-enoyl-sn-glycerol 3-phosphate in the cytosol. 1-hexadec-7-enoyl-sn-glycerol 3-phosphate O-acyltransferase (n-C16:1) (EC 2.3.1.51), encoded by WP_062595676.1.
- Flavin adenine dinucleotide oxidized + Glycerol 3-phosphate <=> Dihydroxyacetone phosphate + Flavin adenine dinucleotide reduced in the cytosol. Glycerol-3-phosphate dehydrogenase (FAD) (EC 1.1.5.3, 1.1.99.5), encoded by WP_062594350.1.
- Dihydroxyacetone phosphate + H_2O => Dihydroxyacetone + Phosphate in the cytosol. Alkaline phosphatase (EC 3.1.3.1, 3.1.3.2), encoded by WP_062592335.1 or WP_062596925.1.
- ATP + Dihydroxyacetone => ADP + Dihydroxyacetone phosphate + H+ in the cytosol. Dihydroxyacetone kinase (EC 2.7.1.29), encoded by WP_062591845.1 or WP_062596993.1.
- Glycerol 3-phosphate + Nicotinamide adenine dinucleotide phosphate <=> Dihydroxyacetone phosphate + H+ + Nicotinamide adenine dinucleotide phosphate - reduced in the cytosol. Glycerol-3-phosphate dehydrogenase (NADP) (EC 1.1.1.94), encoded by WP_062596265.1 or WP_062597180.1.
- Glycerol 3-phosphate + Ubiquinone-8 => Dihydroxyacetone phosphate + Ubiquinol-8 in the cytosol. Glycerol-3-phosphate dehydrogenase (ubiquinone-8), encoded by WP_062595374.1 or WP_062596985.1.
- Glycerol 3-phosphate + Menaquinone 8 => Dihydroxyacetone phosphate + Menaquinol 8 in the cytosol. Glycerol-3-phosphate dehydrogenase (menaquinone-8), encoded by WP_062596985.1.
- Sn-Glycero-3-phosphocholine + H_2O => Choline + Glycerol 3-phosphate + H+ in the extracellular space. Glycerophosphodiester phosphodiesterase (Glycerophosphocholine), encoded by WP_062595174.1.
- Glycerophosphoserine + H_2O => Glycerol 3-phosphate + H+ + L-Serine in the cytosol. Glycerophosphodiester phosphodiesterase (Glycerophosphoserine) (EC 3.1.4.46), encoded by WP_062595174.1 or WP_156468236.1.
- 2-Acyl-sn-glycero-3-phosphoethanolamine (n-C12:0) + H_2O => Dodecanoate (n-C12:0) + Sn-Glycero-3-phosphoethanolamine + H+ in the cytosol. Lysophospholipase L2 (2-acylglycerophosphoethanolamine, n-C12:0), encoded by WP_082477305.1.
- Sn-Glycero-3-phosphoethanolamine + H_2O => Ethanolamine + Glycerol 3-phosphate + H+ in the cytosol. Glycerophosphodiester phosphodiesterase (Glycerophosphoethanolamine) (EC 3.1.4.2, 3.1.4.46), encoded by WP_062593416.1 or WP_062595174.1 or WP_156468236.1.
- 2-Acyl-sn-glycero-3-phosphoethanolamine (n-C14:1) + H_2O => Sn-Glycero-3-phosphoethanolamine + H+ + Tetradecenoate (n-C14:1) in the cytosol. Lysophospholipase L2 (2-acylglycerophosphoethanolamine, n-C14:1), encoded by WP_082477305.1.
- 2-Acyl-sn-glycero-3-phosphoethanolamine (n-C16:1) + H_2O => Sn-Glycero-3-phosphoethanolamine + H+ + Hexadecenoate (n-C16:1) in the cytosol. Lysophospholipase L2 (2-acylglycerophosphoethanolamine, n-C16:1), encoded by WP_082477305.1.
- 2-Acyl-sn-glycero-3-phosphoglycerol (n-C12:0) + H_2O => Dodecanoate (n-C12:0) + Glycerophosphoglycerol + H+ in the cytosol. Lysophospholipase L2 (2-acylglycerophosphoglycerol, n-C12:0), encoded by WP_082477305.1.
- Glycerophosphoglycerol + H_2O => Glycerol 3-phosphate + Glycerol + H+ in the cytosol. Glycerophosphodiester phosphodiesterase (Glycerophosphoglycerol) (EC 3.1.4.46), encoded by WP_062595174.1 or WP_156468236.1.
- ATP + Glycerol => ADP + Glycerol 3-phosphate + H+ in the cytosol. Glycerol kinase (EC 2.7.1.30), encoded by WP_062596991.1 or WP_062597165.1.
- 2-Acyl-sn-glycero-3-phosphoglycerol (n-C14:1) + H_2O => Glycerophosphoglycerol + H+ + Tetradecenoate (n-C14:1) in the cytosol. Lysophospholipase L2 (2-acylglycerophosphoglycerol, n-C14:1), encoded by WP_082477305.1.
- 2-Acyl-sn-glycero-3-phosphoglycerol (n-C16:1) + H_2O => Glycerophosphoglycerol + H+ + Hexadecenoate (n-C16:1) in the cytosol. Lysophospholipase L2 (2-acylglycerophosphoglycerol, n-C16:1), encoded by WP_082477305.1.
- H_2O + Phosphatidylglycerophosphate (didodecanoyl, n-C12:0) => Phosphatidylglycerol (didodecanoyl, n-C12:0) + Phosphate in the periplasm. Phosphatidylglycerol phosphate phosphatase (periplasm, n-C14:0) (EC 3.1.3.27), no gene assigned.
- H_2O + Phosphatidylglycerophosphate (dihexadecanoyl, n-C16:0) => Phosphatidylglycerol (dihexadecanoyl, n-C16:0) + Phosphate in the periplasm. Phosphatidylglycerol phosphate phosphatase (periplasm, n-C16:0) (EC 3.1.3.27), no gene assigned.
- H_2O + Phosphatidylglycerophosphate (dihexadec-9-enoyl, n-C16:1) => Phosphatidylglycerol (dihexadec-9-enoyl, n-C16:1) + Phosphate in the periplasm. Phosphatidylglycerol phosphate phosphatase (periplasm, n-C16:1) (EC 3.1.3.27), no gene assigned.
- H_2O + Phosphatidylglycerophosphate (dioctadecanoyl, n-C18:0) => Phosphatidylglycerol (dioctadecanoyl, n-C18:0) + Phosphate in the periplasm. Phosphatidylglycerol phosphate phosphatase (periplasm, n-C18:0) (EC 3.1.3.27), no gene assigned.
- H_2O + Phosphatidylglycerophosphate (dioctadec-11-enoyl, n-C18:1) => Phosphatidylglycerol (dioctadec-11-enoyl, n-C18:1) + Phosphate in the periplasm. Phosphatidylglycerol phosphate phosphatase (periplasm, n-C18:1) (EC 3.1.3.27), no gene assigned.
- H_2O + 1,2-didodecanoyl-sn-glycerol 3-phosphate => 1-dodecanoyl-sn-glycerol 3-phosphate + Dodecanoate (n-C12:0) + H+ in the periplasm. Phospholipase A2 (phosphatidate, n-C12:0) (periplasm) (EC 3.1.1.4), no gene assigned.
- 1-dodecanoyl-sn-glycerol 3-phosphate + H_2O => Dodecanoate (n-C12:0) + Glycerol 3-phosphate + H+ in the periplasm. Lysophospholipase L1 (2-acylglycerophosphotidate, n-C12:0) (periplasm) (EC 3.1.1.5), encoded by WP_156468186.1.
- H_2O + 1,2-ditetradec-7-enoyl-sn-glycerol 3-phosphate => 1-tetradec-7-enoyl-sn-glycerol 3-phosphate + H+ + Tetradecenoate (n-C14:1) in the periplasm. Phospholipase A2 (phosphatidate, n-C14:1) (periplasm) (EC 3.1.1.4), no gene assigned.
- 1-tetradec-7-enoyl-sn-glycerol 3-phosphate + H_2O => Glycerol 3-phosphate + H+ + Tetradecenoate (n-C14:1) in the periplasm. Lysophospholipase L1 (2-acylglycerophosphotidate, n-C14:1) (periplasm) (EC 3.1.1.5), encoded by WP_156468186.1.
- Acetyl-CoA + H_2O + 2,3,4,5-Tetrahydrodipicolinate <=> Coenzyme A + N-Acetyl-L-2-amino-6-oxopimelate in the cytosol. L-2,3,4,5-tetrahydrodipicolinate N2-acetyltransferase (EC 2.3.1.-, 2.3.1.89), no gene assigned.

Subsystem: Glycerophospholipid metabolism